Path2Models BMID000000140932: Ascorbate and aldarate metabolism
Organism: Niastella koreensis (strain DSM 17620 / KACC 11465 / GR20-10)
9 reactions and 15 genes.
The model assigns no subsystems; reactions are grouped by the KEGG pathway of their KEGG reaction, so a group may be only a fragment of its pathway. Arrows are two-way because the pipeline did not curate directions.

reaction | equation | compartment | EC | gene rule | PMID
MNXR4588_i: L-ribulose-5-phosphate 4-epimerase | D-xylulose 5-phosphate(2-) <-> L-ribulose 5-phosphate(2-) | intracellular | 5.1.3.4 | Niako_3637 or MetaCyc_GHC3_3672_MONOMER | -
MNXR5409_i: 3-Dehydro-L-gulonate:NADP+ 2-oxidoreductase | H(+) + NADPH + 2,3-diketogulonate <-> NADP(+) + 3-dehydro-L-gulonate | intracellular | 1.1.1.130 | Niako_3650 or MetaCyc_GHC3_3685_MONOMER | -
MNXR1722_i: 3-Dehydro-L-gulonate:NAD+ 2-oxidoreductase | H(+) + NADH(2-) + 2,3-diketogulonate <-> 3-dehydro-L-gulonate + NAD(+) | intracellular | 1.1.1.130 | Niako_3650 | -
MNXR24865_i: UDP-glucose:NAD+ 6-oxidoreductase | H2O + UDP-D-glucose(2-) + 2 NAD(+) <-> 3 H(+) + 2 NADH(2-) + UDP-alpha-D-glucuronate(3-) | intracellular | 1.1.1.22 | Niako_5027 or MetaCyc_GHC3_5078_MONOMER | -
MNXR3107_i: myo-Inositol:oxygen oxidoreductase | H(+) + H2O + D-glucopyranuronate <-> myo-inositol + dioxygen | intracellular | 1.13.99.1 | Niako_7289 | -
MNXR5652_i: L-Gulono-1,4-lactone lactonohydrolase | H2O + L-gulono-1,4-lactone <-> H(+) + L-gulonate | intracellular | 3.1.1.17, 3.1.1.25 | Niako_0685 or Niako_3781 or MetaCyc_GHC3_692_MONOMER or MetaCyc_GHC3_2043_MONOMER or MetaCyc_GHC3_3816_MONOMER | -
MNXR17798_i: D-glucarate hydro-lyase | H2O + 2-dehydro-3-deoxy-D-glucarate(2-) <-> D-glucarate | intracellular | 4.2.1.40 | Niako_2688 | -
MNXR2675_i: D-Glucarate hydro-lyase | H2O + 5-dehydro-4-deoxy-D-glucarate(2-) <-> D-glucarate | intracellular | 4.2.1.40 | Niako_2688 or MetaCyc_GHC3_2711_MONOMER | -
MNXR2674_i: 5-Dehydro-4-deoxy-D-glucarate tartronate-semialdehyde-lyase | pyruvate + 2-hydroxy-3-oxopropanoate <-> 5-dehydro-4-deoxy-D-glucarate(2-) | intracellular | 4.1.2.20 | MetaCyc_GHC3_2708_MONOMER | -

Genes: Niako_3637, MetaCyc_GHC3_3672_MONOMER, Niako_5027, MetaCyc_GHC3_5078_MONOMER, Niako_3650, MetaCyc_GHC3_3685_MONOMER, Niako_7289, Niako_2688, MetaCyc_GHC3_2711_MONOMER, Niako_0685, Niako_3781, MetaCyc_GHC3_692_MONOMER, MetaCyc_GHC3_2043_MONOMER, MetaCyc_GHC3_3816_MONOMER, MetaCyc_GHC3_2708_MONOMER